AGORA2 Enterobacter cloacae subsp dissolvens SDM: Glyoxylate and dicarboxylate metabolism
Organism: Enterobacter cloacae subsp dissolvens SDM
10 reactions and 29 genes.

reaction | equation | compartment | EC | gene rule | PMID
2-Hydroxy-3-oxoadipate glyoxylate-lyase (carboxylating) | 2-Hydroxy-3-oxoadipate + CO2 <=> 2-Oxoglutarate + glyoxylate + H+ | cytosol | - | WP_014832751.1 or A3UG_RS16150 | -
Glyoxylate Oxidase | glyoxylate + H2O + NAD+ => 2 H+ + NADH + oxalate(2-) | cytosol | - | A3UG_RS19030 or WP_014831750.1 or A3UG_RS02970 or WP_014833200.1 or WP_014830184.1 or WP_014831506.1 | -
Glyoxylate synthase, reversible | CoA + H+ + L-malate <=> Acetyl-CoA + glyoxylate + H2O | cytosol | 2.3.3.9 | 1104326.3.1837_44.peg | -
Formate Dehydrogenase | Formate + NAD+ => CO2 + NADH | cytosol | 1.2.1.2 | A3UG_RS11935 or (A3UG_RS11950 or A3UG_RS11945) or A3UG_RS11940 or A3UG_RS13685 or (A3UG_RS23005 or A3UG_RS23010) or A3UG_RS23020 or A3UG_RS23015 or A3UG_RS23000 | -
Glycoaldehyde:CO2 ligase | CO2 + glycolaldehyde => H+ + 3-hydroxypyruvate | cytosol | 4.1.1.40 | A3UG_RS11585 or WP_014831955.1 | -
lacaldehyde reductase (S-propane-1,2-diol forming) | H+ + (S)-lactaldehyde + NADH <=> (S)-propane-1,2-diol + NAD+ | cytosol | 1.1.1.77 | WP_014833779.1 or WP_014833779.1 | -
Phosphoglycolate Phosphatase | 2-phosphonatoglycolate(3-) + H2O => glycolate + phosphate | cytosol | 3.1.3.18 | A3UG_RS21380 or WP_014833543.1 | -
tartronate semialdehyde reductase irreversible | 2-Hydroxy-3-oxopropanoate + H+ + NADH => D-glycerate + NAD+ | cytosol | - | (A3UG_RS20195 or garR [WP_013098882.1]) or (garR [WP_013098882.1] or A3UG_RS20195) | -
Glycerate Kinase | ATP + D-glycerate => D-Glycerate 2-phosphate + ADP + H+ | cytosol | 2.7.1.165, 2.7.1.31 | WP_014831637.1 or A3UG_RS16715 or A3UG_RS09875 | -
tartronate semialdehyde reductase, NADP | 2-Hydroxy-3-oxopropanoate + H+ + NADPH <=> D-glycerate + NADP+ | cytosol | 1.1.1.60 | (A3UG_RS20195 or garR [WP_013098882.1]) or (garR [WP_013098882.1] or A3UG_RS20195) | -

Genes: WP_014832751.1, A3UG_RS16150, A3UG_RS11935, A3UG_RS11950, A3UG_RS11945, A3UG_RS11940, A3UG_RS13685, A3UG_RS23005, A3UG_RS23010, A3UG_RS23020, A3UG_RS23015, A3UG_RS23000, A3UG_RS11585, WP_014831955.1, A3UG_RS19030, WP_014831750.1, A3UG_RS02970, WP_014833200.1, WP_014830184.1, WP_014831506.1, 1104326.3.1837_44.peg, WP_014831637.1, A3UG_RS16715, A3UG_RS09875, WP_014833779.1, A3UG_RS21380, WP_014833543.1, A3UG_RS20195, garR